Cardiolipin Biosynthesis CL(16:1(9Z)/22:6(4Z,7Z,10Z,13Z,16Z,19Z)/22:6(4Z,7Z,10Z,13Z,16Z,19Z)/18:1(11Z)) (SMP0027922, PW028799)

Organism: Homo sapiens
Category: Metabolic

Steps:
1. NADH + Dihydroxyacetone phosphate + Hydrogen Ion => NAD + Glycerol 3-phosphate; catalyst: Glycerol-3-phosphate dehydrogenase [NAD(+)], cytoplasmic (GPD1)
2. Palmitoleyl-CoA + Glycerol 3-phosphate => Coenzyme A + LPA(16:1(9Z)/0:0); catalyst: Glycerol-3-phosphate acyltransferase 1, mitochondrial (GPAM)
3. Docosahexaenoyl-CoA + LPA(16:1(9Z)/0:0) => Coenzyme A + PA(16:1(9Z)/22:6(4Z,7Z,10Z,13Z,16Z,19Z)); catalyst: 1-acyl-sn-glycerol-3-phosphate acyltransferase epsilon (AGPAT5)
4. PA(16:1(9Z)/22:6(4Z,7Z,10Z,13Z,16Z,19Z)) + Cytidine triphosphate => CDP-DG(16:1(9Z)/22:6(4Z,7Z,10Z,13Z,16Z,19Z)) + Pyrophosphate; catalyst: Phosphatidate cytidylyltransferase 2 (CDS2); EC 2.7.7.41
5. CDP-DG(16:1(9Z)/22:6(4Z,7Z,10Z,13Z,16Z,19Z)) + Glycerol 3-phosphate => PGP(16:1(9Z)/22:6(4Z,7Z,10Z,13Z,16Z,19Z)) + Cytidine monophosphate; catalyst: CDP-diacylglycerol--glycerol-3-phosphate 3-phosphatidyltransferase, mitochondrial (PGS1); EC 2.7.8.5
6. PGP(16:1(9Z)/22:6(4Z,7Z,10Z,13Z,16Z,19Z)) + Water => PG(16:1(9Z)/22:6(4Z,7Z,10Z,13Z,16Z,19Z)) + Phosphate; catalyst: Phosphatidylglycerophosphatase and protein-tyrosine phosphatase 1 (PTPMT1)
7. CDP-DG(22:6(4Z,7Z,10Z,13Z,16Z,19Z)/18:1(11Z)) + PG(16:1(9Z)/22:6(4Z,7Z,10Z,13Z,16Z,19Z)) => Cytidine monophosphate + CL(16:1(9Z)/22:6(4Z,7Z,10Z,13Z,16Z,19Z)/22:6(4Z,7Z,10Z,13Z,16Z,19Z)/18:1(11Z)); catalyst: Cardiolipin synthase (CRLS1)

Linked pathways:
Glycolysis via Dihydroxyacetone phosphate

Proteins:
Phosphatidate cytidylyltransferase 2 (CDS2, O95674); Cardiolipin synthase (CRLS1, Q9UJA2); CDP-diacylglycerol--glycerol-3-phosphate 3-phosphatidyltransferase, mitochondrial (PGS1, Q32NB8); Glycerol-3-phosphate acyltransferase 1, mitochondrial (GPAM, Q9HCL2); Glycerol-3-phosphate dehydrogenase [NAD(+)], cytoplasmic (GPD1, P21695); Phosphatidylglycerophosphatase and protein-tyrosine phosphatase 1 (PTPMT1, Q8WUK0); 1-acyl-sn-glycerol-3-phosphate acyltransferase epsilon (AGPAT5, Q9NUQ2)

Metabolites:
CDP-DG(16:1(9Z)/22:6(4Z,7Z,10Z,13Z,16Z,19Z)); CDP-DG(22:6(4Z,7Z,10Z,13Z,16Z,19Z)/18:1(11Z)); CL(16:1(9Z)/22:6(4Z,7Z,10Z,13Z,16Z,19Z)/22:6(4Z,7Z,10Z,13Z,16Z,19Z)/18:1(11Z)); Coenzyme A; Cytidine monophosphate; Cytidine triphosphate; Dihydroxyacetone phosphate; Docosahexaenoyl-CoA; Glycerol 3-phosphate; Hydrogen Ion; LPA(16:1(9Z)/0:0); NAD; NADH; PA(16:1(9Z)/22:6(4Z,7Z,10Z,13Z,16Z,19Z)); PG(16:1(9Z)/22:6(4Z,7Z,10Z,13Z,16Z,19Z)); PGP(16:1(9Z)/22:6(4Z,7Z,10Z,13Z,16Z,19Z)); Palmitoleyl-CoA; Phosphate; Pyrophosphate; Water

Description:
Cardiolipin (CL) is an important component of the inner mitochondrial membrane where it constitutes about 20% of the total lipid composition. It is essential for the optimal function of numerous enzymes that are involved in mitochondrial energy metabolism. (Wikipedia) Cardiolipin biosynthesis occurs mainly in the mitochondria, but there also exists an alternative synthesis route for CDP-diacylglycerol that takes place in the endoplasmic reticulum. This second route may supplement this pathway. All membrane-localized enzymes are coloured dark green in the image. First, dihydroxyacetone phosphate (or glycerone phosphate) from glycolysis is used by the cytosolic enzyme glycerol-3-phosphate dehydrogenase [NAD(+)] to synthesize sn-glycerol 3-phosphate. Second, the mitochondrial outer membrane enzyme glycerol-3-phosphate acyltransferase esterifies an acyl-group to the sn-1 position of sn-glycerol 3-phosphate to form 1-acyl-sn-glycerol 3-phosphate (lysophosphatidic acid or LPA). Third, the enzyme 1-acyl-sn-glycerol-3-phosphate acyltransferase converts LPA into phosphatidic acid (PA or 1,2-diacyl-sn-glycerol 3-phosphate) by esterifying an acyl-group to the sn-2 position of the glycerol backbone. PA is then transferred to the inner mitochondrial membrane to continue cardiolipin synthesis. Fourth, magnesium-dependent phosphatidate cytidylyltransferase catalyzes the conversion of PA into CDP-diacylglycerol. Fifth, CDP-diacylglycerol--glycerol-3-phosphate 3-phosphatidyltransferase synthesizes phosphatidylglycerophosphate (PGP). Sixth, phosphatidylglycerophosphatase and protein-tyrosine phosphatase dephosphorylates PGP to form phosphatidylglycerol (PG). Last, cardiolipin synthase catalyzes the synthesis of cardiolipin by transferring a phosphatidyl group from a second CDP-diacylglycerol to PG. It requires a divalent metal cation cofactor.

References:
PMID 16678169, PMID 21173190, PMID 22409430, PMID 18238778, PMID 16460752, PMID 24549054, PMID 7772607, PMID 14702039, PMID 17974005